A KEGG organism pathway
Organism: Xanthomonas hydrangeae (Prokaryotes > Bacteria > other Gammaproteobacteria > Xanthomonas) (part 1 of 3)
Derived from the reference map by orthology, which does not show that the pathway is active here.

[Reaction sequence 1]
Step 1: Pyruvate <=> (S)-2-Acetolactate. (S)-2-Acetolactate + CO2 <=> 2 Pyruvate (R00226, EC 2.2.1.6). Catalysed by acetolactate synthase I/II/III large subunit: ilvG (LMG31886_09180); acetolactate synthase II small subunit: LMG31886_09170.
Step 2: (S)-2-Acetolactate <=> 3-Hydroxy-3-methyl-2-oxobutanoic acid (R05071, EC 1.1.1.86). Catalysed by ketol-acid reductoisomerase: ilvC (LMG31886_09190).
Step 3: 3-Hydroxy-3-methyl-2-oxobutanoic acid <=> (R)-2,3-Dihydroxy-3-methylbutanoate. (R)-2,3-Dihydroxy-3-methylbutanoate + NADP+ <=> 3-Hydroxy-3-methyl-2-oxobutanoic acid + NADPH + H+ (R04440, EC 1.1.1.86). Catalysed by ketol-acid reductoisomerase: ilvC.
  Alternative to steps 2-3: (S)-2-Acetolactate => (R)-2,3-Dihydroxy-3-methylbutanoate. (R)-2,3-Dihydroxy-3-methylbutanoate + NADP+ <=> (S)-2-Acetolactate + NADPH + H+ (R04439, EC 1.1.1.86). Catalysed by ketol-acid reductoisomerase: ilvC.
Step 4: (R)-2,3-Dihydroxy-3-methylbutanoate <=> 3-Methyl-2-oxobutanoic acid. (R)-2,3-Dihydroxy-3-methylbutanoate <=> 3-Methyl-2-oxobutanoic acid + H2O (R04441, EC 4.2.1.9). Catalysed by dihydroxy-acid dehydratase: ilvD (LMG31886_03880).
Step 5: 3-Methyl-2-oxobutanoic acid <=> L-Valine. L-Valine + 2-Oxoglutarate <=> 3-Methyl-2-oxobutanoic acid + L-Glutamate (R01214, EC 2.6.1.42). Catalysed by branched-chain amino acid aminotransferase: ilvE (LMG31886_34190).
Step 6: New starting compound: 2-Oxobutanoate <=> (S)-2-Aceto-2-hydroxybutanoate. Pyruvate + 2-Oxobutanoate <=> (S)-2-Aceto-2-hydroxybutanoate + CO2 (R08648, EC 2.2.1.6). Catalysed by acetolactate synthase I/II/III large subunit: ilvG; acetolactate synthase II small subunit: LMG31886_09170.
Step 7: (S)-2-Aceto-2-hydroxybutanoate <=> (R)-3-Hydroxy-3-methyl-2-oxopentanoate (R05069, EC 1.1.1.86). Catalysed by ketol-acid reductoisomerase: ilvC.
Step 8: (R)-3-Hydroxy-3-methyl-2-oxopentanoate <=> (R)-2,3-Dihydroxy-3-methylpentanoate. (R)-2,3-Dihydroxy-3-methylpentanoate + NADP+ <=> (R)-3-Hydroxy-3-methyl-2-oxopentanoate + NADPH + H+ (R05068, EC 1.1.1.86). Catalysed by ketol-acid reductoisomerase: ilvC.
Step 9: (R)-2,3-Dihydroxy-3-methylpentanoate <=> (S)-3-Methyl-2-oxopentanoic acid. (R)-2,3-Dihydroxy-3-methylpentanoate <=> (S)-3-Methyl-2-oxopentanoic acid + H2O (R05070, EC 4.2.1.9). Catalysed by dihydroxy-acid dehydratase: ilvD.
Step 10: (S)-3-Methyl-2-oxopentanoic acid <=> L-Isoleucine. L-Isoleucine + 2-Oxoglutarate <=> (S)-3-Methyl-2-oxopentanoic acid + L-Glutamate (R02199, EC 2.6.1.42). Catalysed by branched-chain amino acid aminotransferase: ilvE.

[Reaction sequence 2]
Step 1: 5-Phospho-alpha-D-ribose 1-diphosphate <=> 1-(5-Phospho-D-ribosyl)-ATP. 1-(5-Phospho-D-ribosyl)-ATP + Diphosphate <=> ATP + 5-Phospho-alpha-D-ribose 1-diphosphate (R01071, EC 2.4.2.17). Catalysed by ATP phosphoribosyltransferase: hisG (LMG31886_24770).
Step 2: 1-(5-Phospho-D-ribosyl)-ATP <=> Phosphoribosyl-AMP. 1-(5-Phospho-D-ribosyl)-ATP + H2O <=> Phosphoribosyl-AMP + Diphosphate (R04035, EC 3.6.1.31). Catalysed by phosphoribosyl-AMP cyclohydrolase / phosphoribosyl-ATP pyrophosphohydrolase: hisI (LMG31886_24700).
Step 3: Phosphoribosyl-AMP <=> 5-(5-Phospho-D-ribosylaminoformimino)-1-(5-phosphoribosyl)-imidazole-4-carboxamide. Phosphoribosyl-AMP + H2O <=> 5-(5-Phospho-D-ribosylaminoformimino)-1-(5-phosphoribosyl)-imidazole-4-carboxamide (R04037, EC 3.5.4.19). Catalysed by phosphoribosyl-AMP cyclohydrolase / phosphoribosyl-ATP pyrophosphohydrolase: hisI.
Step 4: 5-(5-Phospho-D-ribosylaminoformimino)-1-(5-phosphoribosyl)-imidazole-4-carboxamide <=> N-(5'-Phospho-D-1'-ribulosylformimino)-5-amino-1-(5''-phospho-D-ribosyl)-4-imidazolecarboxamide (R04640, EC 5.3.1.16). Catalysed by phosphoribosylformimino-5-aminoimidazole carboxamide ribotide isomerase: hisA (LMG31886_24720).
Step 5: N-(5'-Phospho-D-1'-ribulosylformimino)-5-amino-1-(5''-phospho-D-ribosyl)-4-imidazolecarboxamide <=> D-erythro-1-(Imidazol-4-yl)glycerol 3-phosphate. N-(5'-Phospho-D-1'-ribulosylformimino)-5-amino-1-(5''-phospho-D-ribosyl)-4-imidazolecarboxamide + L-Glutamine <=> D-erythro-1-(Imidazol-4-yl)glycerol 3-phosphate + 1-(5'-Phosphoribosyl)-5-amino-4-imidazolecarboxamide + L-Glutamate (R04558, EC 4.3.2.10). Catalysed by imidazole glycerol-phosphate synthase subunit HisF: hisF (LMG31886_24710); imidazole glycerol-phosphate synthase subunit HisH: hisH (LMG31886_24730).
Step 6: D-erythro-1-(Imidazol-4-yl)glycerol 3-phosphate <=> 3-(Imidazol-4-yl)-2-oxopropyl phosphate. D-erythro-1-(Imidazol-4-yl)glycerol 3-phosphate <=> 3-(Imidazol-4-yl)-2-oxopropyl phosphate + H2O (R03457, EC 4.2.1.19). Catalysed by imidazoleglycerol-phosphate dehydratase / histidinol-phosphatase: hisB (LMG31886_24740).
Step 7: 3-(Imidazol-4-yl)-2-oxopropyl phosphate <=> L-Histidinol phosphate. L-Histidinol phosphate + 2-Oxoglutarate <=> 3-(Imidazol-4-yl)-2-oxopropyl phosphate + L-Glutamate (R03243, EC 2.6.1.9). Catalysed by histidinol-phosphate aminotransferase: hisC_1 (LMG31886_09580), hisC_2 (LMG31886_24750), hisC_3 (LMG31886_27100).
Step 8: L-Histidinol phosphate <=> L-Histidinol. L-Histidinol phosphate + H2O <=> L-Histidinol + Orthophosphate (R03013, EC 3.1.3.15). Catalysed by imidazoleglycerol-phosphate dehydratase / histidinol-phosphatase: hisB.
Step 9: L-Histidinol <=> L-Histidinal. L-Histidinol + NAD+ <=> L-Histidinal + NADH + H+ (R03012, EC 1.1.1.23). Catalysed by histidinol dehydrogenase: hisD (LMG31886_24760).
Step 10: L-Histidinal <=> L-Histidine. L-Histidinal + H2O + NAD+ <=> L-Histidine + NADH + H+ (R01163, EC 1.1.1.23). Catalysed by histidinol dehydrogenase: hisD.

[Reaction sequence 3]
Step 1: GTP <=> 2,5-Diamino-6-(5-phospho-D-ribosylamino)pyrimidin-4(3H)-one. GTP + 4 H2O <=> Formate + 2,5-Diamino-6-(5-phospho-D-ribosylamino)pyrimidin-4(3H)-one + 2 Orthophosphate (R00425, EC 3.5.4.25). Catalysed by GTP cyclohydrolase II: ribA (LMG31886_39310); 3,4-dihydroxy 2-butanone 4-phosphate synthase / GTP cyclohydrolase II: ribBA (LMG31886_35810).
Step 2: 2,5-Diamino-6-(5-phospho-D-ribosylamino)pyrimidin-4(3H)-one <=> 5-Amino-6-(5'-phosphoribosylamino)uracil. 2,5-Diamino-6-(5-phospho-D-ribosylamino)pyrimidin-4(3H)-one + H2O <=> 5-Amino-6-(5'-phosphoribosylamino)uracil + Ammonia (R03459, EC 3.5.4.26). Catalysed by diaminohydroxyphosphoribosylaminopyrimidine deaminase / 5-amino-6-(5-phosphoribosylamino)uracil reductase: ribD (LMG31886_36000).
Step 3: 5-Amino-6-(5'-phosphoribosylamino)uracil <=> 5-Amino-6-(5'-phospho-D-ribitylamino)uracil. 5-Amino-6-(5'-phospho-D-ribitylamino)uracil + NADP+ <=> 5-Amino-6-(5'-phosphoribosylamino)uracil + NADPH + H+ (R03458, EC 1.1.1.193). Catalysed by diaminohydroxyphosphoribosylaminopyrimidine deaminase / 5-amino-6-(5-phosphoribosylamino)uracil reductase: ribD.
Step 4: 5-Amino-6-(5'-phospho-D-ribitylamino)uracil <=> 5-Amino-6-(1-D-ribitylamino)uracil. 5-Amino-6-(5'-phospho-D-ribitylamino)uracil + H2O <=> 5-Amino-6-(1-D-ribitylamino)uracil + Orthophosphate (R07280, EC 3.1.3.104). Catalysed by FMN hydrolase / 5-amino-6-(5-phospho-D-ribitylamino)uracil phosphatase: yigB (LMG31886_40930).
Step 5: New starting compound: D-Ribulose 5-phosphate <=> L-3,4-Dihydroxybutan-2-one 4-phosphate. D-Ribulose 5-phosphate <=> L-3,4-Dihydroxybutan-2-one 4-phosphate + Formate (R07281, EC 4.1.99.12). Catalysed by 3,4-dihydroxy 2-butanone 4-phosphate synthase / GTP cyclohydrolase II: ribBA.
Step 6: 5-Amino-6-(1-D-ribitylamino)uracil + L-3,4-Dihydroxybutan-2-one 4-phosphate <=> 6,7-Dimethyl-8-(D-ribityl)lumazine. 5-Amino-6-(1-D-ribitylamino)uracil + L-3,4-Dihydroxybutan-2-one 4-phosphate <=> 6,7-Dimethyl-8-(D-ribityl)lumazine + 2 H2O + Orthophosphate (R04457, EC 2.5.1.78). Catalysed by 6,7-dimethyl-8-ribityllumazine synthase: ribH (LMG31886_35800).
Step 7: 6,7-Dimethyl-8-(D-ribityl)lumazine <=> Riboflavin. 2 6,7-Dimethyl-8-(D-ribityl)lumazine <=> Riboflavin + 5-Amino-6-(1-D-ribitylamino)uracil (R00066, EC 2.5.1.9). Catalysed by riboflavin synthase: ribE (LMG31886_35820).
Step 8: Riboflavin <=> FMN. ATP + Riboflavin <=> ADP + FMN (R00549, EC 2.7.1.26). Catalysed by riboflavin kinase / FMN adenylyltransferase: ribF (LMG31886_30800).
Step 9: FMN <=> FAD. ATP + FMN <=> Diphosphate + FAD (R00161, EC 2.7.7.2). Catalysed by riboflavin kinase / FMN adenylyltransferase: ribF.

[Reaction sequence 4]
Step 1: L-Glutamate <=> L-Glutamyl-tRNA(Glu). tRNA(Glu) + L-Glutamate + ATP <=> L-Glutamyl-tRNA(Glu) + Diphosphate + AMP (R05578, EC 6.1.1.17). Catalysed by glutamyl-tRNA synthetase: gltX (LMG31886_14960).
Step 2: L-Glutamyl-tRNA(Glu) <=> (S)-4-Amino-5-oxopentanoate. L-Glutamyl-tRNA(Glu) + NADPH + H+ <=> (S)-4-Amino-5-oxopentanoate + tRNA(Glu) + NADP+ (R04109, EC 1.2.1.70). Catalysed by glutamyl-tRNA reductase: hemA (LMG31886_34020).
Step 3: (S)-4-Amino-5-oxopentanoate <=> 5-Aminolevulinate. 5-Aminolevulinate <=> (S)-4-Amino-5-oxopentanoate (R02272, EC 5.4.3.8). Catalysed by glutamate-1-semialdehyde 2,1-aminomutase: hemL (LMG31886_09610).
Step 4: 5-Aminolevulinate <=> Porphobilinogen. 2 5-Aminolevulinate <=> Porphobilinogen + 2 H2O (R00036, EC 4.2.1.24). Catalysed by porphobilinogen synthase: hemB (LMG31886_41500).
Step 5: Porphobilinogen <=> Hydroxymethylbilane. 4 Porphobilinogen + H2O <=> Hydroxymethylbilane + 4 Ammonia (R00084, EC 2.5.1.61). Catalysed by hydroxymethylbilane synthase: hemC (LMG31886_07360).
Step 6: Hydroxymethylbilane <=> Uroporphyrinogen III. Hydroxymethylbilane <=> Uroporphyrinogen III + H2O (R03165, EC 4.2.1.75). Catalysed by uroporphyrinogen-III synthase: hemD (LMG31886_02340).
Step 7: Uroporphyrinogen III <=> Coproporphyrinogen III. Uroporphyrinogen III <=> Coproporphyrinogen III + 4 CO2 (R03197, EC 4.1.1.37). Catalysed by uroporphyrinogen decarboxylase: hemE (LMG31886_13420).
Step 8: Coproporphyrinogen III <=> Protoporphyrinogen IX. Coproporphyrinogen III + Oxygen <=> Protoporphyrinogen IX + 2 CO2 + 2 H2O (R03220, EC 1.3.3.3). Catalysed by coproporphyrinogen III oxidase: hemF (LMG31886_42290).
Step 9: Protoporphyrinogen IX => Protoporphyrin. Protoporphyrinogen IX + 3 Acceptor <=> Protoporphyrin + 3 Reduced acceptor (R12605, EC 1.3.99.-). Catalysed by protoporphyrinogen IX oxidase: LMG31886_29100.
Step 10: Protoporphyrin <=> Heme. Protoporphyrin + Fe2+ <=> Heme + 2 H+ (R00310, EC 4.98.1.1). Catalysed by protoporphyrin/coproporphyrin ferrochelatase: hemH (LMG31886_43220).

[Reaction sequence 5]
Step 1: L-Glutamyl-tRNA(Glu) <=> (S)-4-Amino-5-oxopentanoate. Reaction R04109 (hemA), as in step 2 of reaction sequence 4.
Step 2: (S)-4-Amino-5-oxopentanoate <=> 5-Aminolevulinate. Reaction R02272 (hemL), as in step 3 of reaction sequence 4.
Step 3: 5-Aminolevulinate <=> Porphobilinogen. Reaction R00036 (hemB), as in step 4 of reaction sequence 4.
Step 4: Porphobilinogen <=> Hydroxymethylbilane. Reaction R00084 (hemC), as in step 5 of reaction sequence 4.
Step 5: Hydroxymethylbilane <=> Uroporphyrinogen III. Reaction R03165 (hemD), as in step 6 of reaction sequence 4.
Step 6: Uroporphyrinogen III <=> Precorrin 2. 2 S-Adenosyl-L-methionine + Uroporphyrinogen III <=> 2 S-Adenosyl-L-homocysteine + Precorrin 2 (R03194, EC 2.1.1.107). Catalysed by uroporphyrin-III C-methyltransferase / precorrin-2 dehydrogenase / sirohydrochlorin ferrochelatase: cysG_1 (LMG31886_10450); uroporphyrin-III C-methyltransferase: cysG_2 (LMG31886_22790).
Step 7: Precorrin 2 <=> Sirohydrochlorin. Precorrin 2 + NAD+ <=> Sirohydrochlorin + NADH + H+ (R03947, EC 1.3.1.76). Catalysed by uroporphyrin-III C-methyltransferase / precorrin-2 dehydrogenase / sirohydrochlorin ferrochelatase: cysG_1; precorrin-2 dehydrogenase: cysG_3 (LMG31886_22860).
Step 8: Sirohydrochlorin <=> Siroheme. Siroheme + 2 H+ <=> Fe2+ + Sirohydrochlorin (R02864, EC 4.99.1.4). Catalysed by uroporphyrin-III C-methyltransferase / precorrin-2 dehydrogenase / sirohydrochlorin ferrochelatase: cysG_1.

[Reaction sequence 6]
Step 1: Phosphoenolpyruvate + D-Erythrose 4-phosphate <=> 2-Dehydro-3-deoxy-D-arabino-heptonate 7-phosphate. Phosphoenolpyruvate + D-Erythrose 4-phosphate + H2O <=> 2-Dehydro-3-deoxy-D-arabino-heptonate 7-phosphate + Orthophosphate (R01826, EC 2.5.1.54). Catalysed by 3-deoxy-7-phosphoheptulonate synthase: aroG (LMG31886_06300), aroH (LMG31886_33480).
Step 2: 2-Dehydro-3-deoxy-D-arabino-heptonate 7-phosphate <=> 3-Dehydroquinate. 2-Dehydro-3-deoxy-D-arabino-heptonate 7-phosphate <=> 3-Dehydroquinate + Orthophosphate (R03083, EC 4.2.3.4). Catalysed by 3-dehydroquinate synthase: aroB (LMG31886_13440).
Step 3: 3-Dehydroquinate <=> 3-Dehydroshikimate. 3-Dehydroquinate <=> 3-Dehydroshikimate + H2O (R03084, EC 4.2.1.10). Catalysed by 3-dehydroquinate dehydratase I: LMG31886_43050; 3-dehydroquinate dehydratase II: aroQ1 (LMG31886_06040).
Step 4: 3-Dehydroshikimate <=> Shikimate. Shikimate + NADP+ <=> 3-Dehydroshikimate + NADPH + H+ (R02413, EC 1.1.1.25). Catalysed by shikimate dehydrogenase: aroE (LMG31886_41470).
Step 5: Shikimate <=> Shikimate 3-phosphate. ATP + Shikimate <=> ADP + Shikimate 3-phosphate (R02412, EC 2.7.1.71). Catalysed by shikimate kinase: aroK (LMG31886_13450).
Step 6: Shikimate 3-phosphate <=> 5-O-(1-Carboxyvinyl)-3-phosphoshikimate. Phosphoenolpyruvate + Shikimate 3-phosphate <=> Orthophosphate + 5-O-(1-Carboxyvinyl)-3-phosphoshikimate (R03460, EC 2.5.1.19). Catalysed by 3-phosphoshikimate 1-carboxyvinyltransferase: aroA (LMG31886_26860).
Step 7: 5-O-(1-Carboxyvinyl)-3-phosphoshikimate <=> Chorismate. 5-O-(1-Carboxyvinyl)-3-phosphoshikimate <=> Chorismate + Orthophosphate (R01714, EC 4.2.3.5). Catalysed by chorismate synthase: aroC (LMG31886_16200).

[Reaction sequence 7]
Step 1: Chorismate <=> Anthranilate. Chorismate + Ammonia <=> Anthranilate + Pyruvate + H2O (R00985, EC 4.1.3.27). Catalysed by anthranilate synthase component I: trpE (LMG31886_05230); anthranilate synthase component II: trpG (LMG31886_05600). Alternatively: Chorismate + L-Glutamine <=> Anthranilate + Pyruvate + L-Glutamate (R00986, EC 4.1.3.27). Catalysed by anthranilate synthase component I: trpE; anthranilate synthase component II: trpG.
Step 2: Anthranilate <=> N-(5-Phospho-D-ribosyl)anthranilate. N-(5-Phospho-D-ribosyl)anthranilate + Diphosphate <=> Anthranilate + 5-Phospho-alpha-D-ribose 1-diphosphate (R01073, EC 2.4.2.18). Catalysed by anthranilate phosphoribosyltransferase: trpD (LMG31886_05620).
Step 3: N-(5-Phospho-D-ribosyl)anthranilate <=> 1-(2-Carboxyphenylamino)-1-deoxy-D-ribulose 5-phosphate (R03509, EC 5.3.1.24). Catalysed by phosphoribosylanthranilate isomerase: trpF (LMG31886_16260).
Step 4: 1-(2-Carboxyphenylamino)-1-deoxy-D-ribulose 5-phosphate <=> Indoleglycerol phosphate. 1-(2-Carboxyphenylamino)-1-deoxy-D-ribulose 5-phosphate <=> Indoleglycerol phosphate + CO2 + H2O (R03508, EC 4.1.1.48). Catalysed by indole-3-glycerol phosphate synthase: trpC (LMG31886_05630).
Step 5: Indoleglycerol phosphate <=> L-Tryptophan. L-Serine + Indoleglycerol phosphate <=> L-Tryptophan + D-Glyceraldehyde 3-phosphate + H2O (R02722, EC 4.2.1.20). Catalysed by tryptophan synthase alpha chain: trpA (LMG31886_16300); tryptophan synthase beta chain: trpB (LMG31886_16280).

[Reaction sequence 8]
Step 1: Acetyl-CoA + Oxaloacetate <=> Citrate. Citrate + CoA <=> Acetyl-CoA + H2O + Oxaloacetate (R00351, EC 2.3.3.1, 2.3.3.5). Catalysed by citrate synthase: gltA (LMG31886_09920); 2-methylcitrate synthase: prpC_1 (LMG31886_32100).
Step 2: Citrate <=> cis-Aconitate. Citrate <=> cis-Aconitate + H2O (R01325, EC 4.2.1.3). Catalysed by aconitate hydratase: acn (LMG31886_24270); aconitate hydratase 2 / 2-methylisocitrate dehydratase: acnB (LMG31886_24240).
Step 3: cis-Aconitate <=> Isocitrate. Isocitrate <=> cis-Aconitate + H2O (R01900, EC 4.2.1.3). Catalysed by aconitate hydratase: acn; aconitate hydratase 2 / 2-methylisocitrate dehydratase: acnB.
Step 4: Isocitrate <=> Glyoxylate. Isocitrate <=> Succinate + Glyoxylate (R00479, EC 4.1.3.1). Catalysed by isocitrate/methylisocitrate lyase: aceA (LMG31886_02780).
Step 5: Acetyl-CoA + Glyoxylate <=> (S)-Malate. (S)-Malate + CoA <=> Acetyl-CoA + H2O + Glyoxylate (R00472, EC 2.3.3.9). Catalysed by malate synthase: aceB (LMG31886_02770).
Step 6: (S)-Malate <=> Oxaloacetate. (S)-Malate + NAD+ <=> Oxaloacetate + NADH + H+ (R00342, EC 1.1.1.37). Catalysed by malate dehydrogenase: mdh (LMG31886_33410).

[Reaction sequence 9]
Step 1: L-Aspartate <=> 4-Phospho-L-aspartate. ATP + L-Aspartate <=> ADP + 4-Phospho-L-aspartate (R00480, EC 2.7.2.4). Catalysed by bifunctional aspartokinase / homoserine dehydrogenase 1: thrA (LMG31886_24850); bifunctional diaminopimelate decarboxylase / aspartate kinase: lysA (LMG31886_14420).
Step 2: 4-Phospho-L-aspartate <=> L-Aspartate 4-semialdehyde. L-Aspartate 4-semialdehyde + Orthophosphate + NADP+ <=> 4-Phospho-L-aspartate + NADPH + H+ (R02291, EC 1.2.1.11). Catalysed by aspartate-semialdehyde dehydrogenase: asd2 (LMG31886_16220).
Step 3: L-Aspartate 4-semialdehyde <=> L-Homoserine. L-Homoserine + NAD+ <=> L-Aspartate 4-semialdehyde + NADH + H+ (R01773, EC 1.1.1.3). Catalysed by homoserine dehydrogenase: LMG31886_13100; bifunctional aspartokinase / homoserine dehydrogenase 1: thrA. Alternatively: L-Homoserine + NADP+ <=> L-Aspartate 4-semialdehyde + NADPH + H+ (R01775, EC 1.1.1.3). Catalysed by homoserine dehydrogenase: LMG31886_13100; bifunctional aspartokinase / homoserine dehydrogenase 1: thrA.
Step 4: L-Homoserine <=> O-Phospho-L-homoserine. ATP + L-Homoserine <=> ADP + O-Phospho-L-homoserine (R01771, EC 2.7.1.39). Catalysed by homoserine kinase: thrB (LMG31886_24840).
Step 5: O-Phospho-L-homoserine <=> L-Threonine. O-Phospho-L-homoserine + H2O <=> L-Threonine + Orthophosphate (R01466, EC 4.2.3.1). Catalysed by threonine synthase: thrC (LMG31886_24820).

[Reaction sequence 10]
Step 1: L-Valine <=> 3-Methyl-2-oxobutanoic acid. Reaction R01214 (ilvE), as in step 5 of reaction sequence 1.
Step 2: 3-Methyl-2-oxobutanoic acid <=> 2-Dehydropantoate. 5,10-Methylenetetrahydrofolate + 3-Methyl-2-oxobutanoic acid + H2O <=> Tetrahydrofolate + 2-Dehydropantoate (R01226, EC 2.1.2.11). Catalysed by 3-methyl-2-oxobutanoate hydroxymethyltransferase: panB (LMG31886_25220).
Step 3: 2-Dehydropantoate <=> (R)-Pantoate. (R)-Pantoate + NADP+ <=> 2-Dehydropantoate + NADPH + H+ (R02472, EC 1.1.1.169). Catalysed by 2-dehydropantoate 2-reductase: panE (LMG31886_41850).
Step 4: New starting compound: L-Aspartate <=> beta-Alanine. L-Aspartate <=> beta-Alanine + CO2 (R00489, EC 4.1.1.11). Catalysed by aspartate 1-decarboxylase: panD (LMG31886_25200).
Step 5: (R)-Pantoate + beta-Alanine <=> Pantothenate. ATP + (R)-Pantoate + beta-Alanine <=> AMP + Diphosphate + Pantothenate (R02473, EC 6.3.2.1). Catalysed by pantoate--beta-alanine ligase: panC (LMG31886_25210).

[Reaction sequence 11]
Step 1: 3-Methyl-2-oxobutanoic acid + Acetyl-CoA <=> alpha-Isopropylmalate. alpha-Isopropylmalate + CoA <=> Acetyl-CoA + 3-Methyl-2-oxobutanoic acid + H2O (R01213, EC 2.3.3.13). Catalysed by 2-isopropylmalate synthase: leuA (LMG31886_09150).
Step 2: alpha-Isopropylmalate <=> (2R,3S)-3-Isopropylmalate. alpha-Isopropylmalate <=> 2-Isopropylmaleate + H2O (R03968, EC 4.2.1.33). Catalysed by 3-isopropylmalate/(R)-2-methylmalate dehydratase large subunit: leuC (LMG31886_09120); 3-isopropylmalate/(R)-2-methylmalate dehydratase small subunit: leuD1 (LMG31886_09130). Then: (2R,3S)-3-Isopropylmalate <=> 2-Isopropylmaleate + H2O (R04001, EC 4.2.1.33). Catalysed by 3-isopropylmalate/(R)-2-methylmalate dehydratase large subunit: leuC; 3-isopropylmalate/(R)-2-methylmalate dehydratase small subunit: leuD1.
Step 3: (2R,3S)-3-Isopropylmalate => 4-Methyl-2-oxopentanoate. (2R,3S)-3-Isopropylmalate + NAD+ <=> (2S)-2-Isopropyl-3-oxosuccinate + NADH + H+ (R04426, EC 1.1.1.85). Catalysed by 3-isopropylmalate dehydrogenase: leuB (LMG31886_09140). Then: 4-Methyl-2-oxopentanoate + CO2 <=> (2S)-2-Isopropyl-3-oxosuccinate (R01652). Non-enzymatic.

[Reaction sequence 12]
Step 1: D-Glucose 1-phosphate <=> dTDP-glucose. dTTP + D-Glucose 1-phosphate <=> Diphosphate + dTDP-glucose (R02328, EC 2.7.7.24). Catalysed by glucose-1-phosphate thymidylyltransferase: rfbA (LMG31886_36740).
Step 2: dTDP-glucose <=> dTDP-4-oxo-6-deoxy-D-glucose. dTDP-glucose <=> dTDP-4-oxo-6-deoxy-D-glucose + H2O (R06513, EC 4.2.1.46). Catalysed by dTDP-glucose 4,6-dehydratase: rffG (LMG31886_36750).
Step 3: dTDP-4-oxo-6-deoxy-D-glucose <=> dTDP-4-dehydro-beta-L-rhamnose (R06514, EC 5.1.3.13). Catalysed by dTDP-4-dehydrorhamnose 3,5-epimerase: rfbC_1 (LMG31886_22750), rfbC_2 (LMG31886_36730).
Step 4: dTDP-4-dehydro-beta-L-rhamnose <=> dTDP-L-rhamnose. dTDP-L-rhamnose + NADP+ <=> dTDP-4-dehydro-beta-L-rhamnose + NADPH + H+ (R02777, EC 1.1.1.133). Catalysed by dTDP-4-dehydrorhamnose reductase: rfbD_1 (LMG31886_36720).

[Reaction sequence 13]
Step 1: Chorismate <=> Prephenate (R01715, EC 5.4.99.5). Catalysed by chorismate mutase: LMG31886_37340; chorismate mutase / prephenate dehydratase: pheA (LMG31886_26870).
Step 2: Prephenate <=> Phenylpyruvate. Prephenate <=> Phenylpyruvate + H2O + CO2 (R01373, EC 4.2.1.51, 4.2.1.91). Catalysed by cyclohexadienyl dehydratase: pheC (LMG31886_07080); chorismate mutase / prephenate dehydratase: pheA.
Step 3: Phenylpyruvate <=> L-Phenylalanine. L-Phenylalanine + 2-Oxoglutarate <=> Phenylpyruvate + L-Glutamate (R00694, EC 2.6.1.57, 2.6.1.9). Catalysed by histidinol-phosphate aminotransferase: hisC_1, hisC_2, hisC_3; aromatic-amino-acid transaminase: tyrB (LMG31886_01010).

[Reaction sequence 14 (genes listed for only part of it)]
Step 1: D-Glyceraldehyde 3-phosphate + Pyruvate <=> 1-Deoxy-D-xylulose 5-phosphate. Pyruvate + D-Glyceraldehyde 3-phosphate <=> 1-Deoxy-D-xylulose 5-phosphate + CO2 (R05636, EC 2.2.1.7). Catalysed by 1-deoxy-D-xylulose-5-phosphate synthase: dxs (LMG31886_17230).
Step 2: 1-Deoxy-D-xylulose 5-phosphate <=> 2-C-Methyl-D-erythritol 4-phosphate. 2-C-Methyl-D-erythritol 4-phosphate + NADP+ <=> 1-Deoxy-D-xylulose 5-phosphate + NADPH + H+ (R05688, EC 1.1.1.267). Catalysed by 1-deoxy-D-xylulose-5-phosphate reductoisomerase: dxr (LMG31886_28970).
Step 3: 2-C-Methyl-D-erythritol 4-phosphate <=> 4-(Cytidine 5'-diphospho)-2-C-methyl-D-erythritol. 2-C-Methyl-D-erythritol 4-phosphate + CTP <=> 4-(Cytidine 5'-diphospho)-2-C-methyl-D-erythritol + Diphosphate (R05633, EC 2.7.7.60). Catalysed by 2-C-methyl-D-erythritol 4-phosphate cytidylyltransferase: ispD (LMG31886_25880).
Step 4: 4-(Cytidine 5'-diphospho)-2-C-methyl-D-erythritol <=> 2-Phospho-4-(cytidine 5'-diphospho)-2-C-methyl-D-erythritol. 4-(Cytidine 5'-diphospho)-2-C-methyl-D-erythritol + ATP <=> 2-Phospho-4-(cytidine 5'-diphospho)-2-C-methyl-D-erythritol + ADP (R05634, EC 2.7.1.148). Catalysed by 4-diphosphocytidyl-2-C-methyl-D-erythritol kinase: ispE (LMG31886_33990).
Step 5: 2-Phospho-4-(cytidine 5'-diphospho)-2-C-methyl-D-erythritol <=> 2-C-Methyl-D-erythritol 2,4-cyclodiphosphate. 2-Phospho-4-(cytidine 5'-diphospho)-2-C-methyl-D-erythritol <=> 2-C-Methyl-D-erythritol 2,4-cyclodiphosphate + CMP (R05637, EC 4.6.1.12). Catalysed by 2-C-methyl-D-erythritol 2,4-cyclodiphosphate synthase: ispF (LMG31886_25870).
Step 6: 2-C-Methyl-D-erythritol 2,4-cyclodiphosphate <=> 1-Hydroxy-2-methyl-2-butenyl 4-diphosphate. 2-C-Methyl-D-erythritol 2,4-cyclodiphosphate + 2 Reduced ferredoxin <=> 1-Hydroxy-2-methyl-2-butenyl 4-diphosphate + H2O + 2 Oxidized ferredoxin (R08689, EC 1.17.7.1). Catalysed by (E)-4-hydroxy-3-methylbut-2-enyl-diphosphate synthase: ispG (LMG31886_25080). Alternatively: 1-Hydroxy-2-methyl-2-butenyl 4-diphosphate + H2O + Oxidized flavodoxin <=> 2-C-Methyl-D-erythritol 2,4-cyclodiphosphate + Reduced flavodoxin (R10859, EC 1.17.7.3). Catalysed by (E)-4-hydroxy-3-methylbut-2-enyl-diphosphate synthase: ispG.
Step 7: 1-Hydroxy-2-methyl-2-butenyl 4-diphosphate <=> Isopentenyl diphosphate. 1-Hydroxy-2-methyl-2-butenyl 4-diphosphate + 2 Reduced ferredoxin + 2 H+ <=> Isopentenyl diphosphate + 2 Oxidized ferredoxin + H2O (R05884, EC 1.17.7.4). Catalysed by 4-hydroxy-3-methylbut-2-en-1-yl diphosphate reductase: ispH (LMG31886_30770).
Step 8: Isopentenyl diphosphate <=> Dimethylallyl diphosphate. Reaction R01123. No gene is listed for this step.

[Reaction sequence 15 (genes listed for only part of it)]
Step 1: L-Aspartate <=> 4-Phospho-L-aspartate. Reaction R00480 (thrA, lysA), as in step 1 of reaction sequence 9.
Step 2: 4-Phospho-L-aspartate <=> L-Aspartate 4-semialdehyde. Reaction R02291 (asd2), as in step 2 of reaction sequence 9.
Step 3: L-Aspartate 4-semialdehyde <=> (2S,4S)-4-Hydroxy-2,3,4,5-tetrahydrodipicolinate. L-Aspartate 4-semialdehyde + Pyruvate <=> (2S,4S)-4-Hydroxy-2,3,4,5-tetrahydrodipicolinate + H2O (R10147, EC 4.3.3.7). Catalysed by 4-hydroxy-tetrahydrodipicolinate synthase: dapA_2 (LMG31886_25490).
Step 4: (2S,4S)-4-Hydroxy-2,3,4,5-tetrahydrodipicolinate <=> 2,3,4,5-Tetrahydrodipicolinate. 2,3,4,5-Tetrahydrodipicolinate + NAD+ + H2O <=> (2S,4S)-4-Hydroxy-2,3,4,5-tetrahydrodipicolinate + NADH + H+ (R04198, EC 1.17.1.8). Catalysed by 4-hydroxy-tetrahydrodipicolinate reductase: dapB (LMG31886_24460). Alternatively: 2,3,4,5-Tetrahydrodipicolinate + NADP+ + H2O <=> (2S,4S)-4-Hydroxy-2,3,4,5-tetrahydrodipicolinate + NADPH + H+ (R04199, EC 1.17.1.8). Catalysed by 4-hydroxy-tetrahydrodipicolinate reductase: dapB.
Step 5: 2,3,4,5-Tetrahydrodipicolinate <=> LL-2,6-Diaminoheptanedioate. Reaction R07613. No gene is listed for this step.
Step 6: LL-2,6-Diaminoheptanedioate <=> meso-2,6-Diaminoheptanedioate (R02735, EC 5.1.1.7). Catalysed by diaminopimelate epimerase: dcsC (LMG31886_07460).
Step 7: meso-2,6-Diaminoheptanedioate <=> L-Lysine. meso-2,6-Diaminoheptanedioate <=> L-Lysine + CO2 (R00451, EC 4.1.1.20). Catalysed by diaminopimelate decarboxylase: sbnH (LMG31886_11720); bifunctional diaminopimelate decarboxylase / aspartate kinase: lysA.

[Reaction sequence 16 (genes listed for only part of it)]
Step 1: Chorismate <=> 4-Hydroxybenzoate. 4-Hydroxybenzoate + Pyruvate <=> Chorismate (R01302, EC 4.1.3.40). Catalysed by chorismate lyase / 3-hydroxybenzoate synthase: LMG31886_42240.
Step 2: 4-Hydroxybenzoate + all-trans-Polyprenyl diphosphate <=> 4-Hydroxy-3-polyprenylbenzoate. all-trans-Polyprenyl diphosphate + 4-Hydroxybenzoate <=> 4-Hydroxy-3-polyprenylbenzoate + Diphosphate (R05000, EC 2.5.1.39). Catalysed by 4-hydroxybenzoate polyprenyltransferase: ubiA (LMG31886_04380).
Step 3: 4-Hydroxy-3-polyprenylbenzoate <=> 2-Polyprenylphenol. Reaction R04985. No gene is listed for this step.
Step 4: 2-Polyprenylphenol <=> 2-Polyprenyl-6-hydroxyphenol. Reaction R08768. No gene is listed for this step.
Step 5: 2-Polyprenyl-6-hydroxyphenol <=> 2-Polyprenyl-6-methoxyphenol. 2-Polyprenyl-6-hydroxyphenol + S-Adenosyl-L-methionine <=> 2-Polyprenyl-6-methoxyphenol + S-Adenosyl-L-homocysteine (R08769, EC 2.1.1.222). Catalysed by 2-polyprenyl-6-hydroxyphenyl methylase / 3-demethylubiquinone-9 3-methyltransferase: ubiG (LMG31886_19020).

The pathway described above: Biosynthesis of secondary metabolites - Xanthomonas hydrangeae
KEGG pathway xhd01110
Class: Pathway map
